Phenylalanine metabolism in Bifidobacterium breve DSM 20213 = JCM 1192
Subsystem of KBase model GCF_001025175.1, a genome-scale metabolic model of Bifidobacterium breve DSM 20213 = JCM 1192. It holds 3 reactions and 4 genes.
The model file names no subsystems; reactions are grouped by the subsystem or pathway that their identifiers have in BiGG, VMH, KEGG or MetaCyc, so a group may be only a fragment of its pathway.

- NAD + CoA + Acetaldehyde <=> NADH + Acetyl-CoA + H+ in the cytosol. acetaldehyde:NAD+ oxidoreductase (CoA-acetylating) (EC 1.2.1.10), encoded by adhE [BBBR_RS08370]. KEGG R00228.
- NAD + 4 H+ + (3S)-3-Hydroxyadipyl-CoA <=> NADH + 3-Oxoadipyl-CoA in the cytosol. (S)-3-hydroxyacyl-CoA:NAD+ oxidoreductase (EC 1.1.1.157, 1.1.1.35), encoded by BBBR_RS02860. KEGG R06941.
- 2-Oxoglutarate + L-Phenylalanine <=> L-Glutamate + Phenylpyruvate in the cytosol. L-Phenylalanine:2-oxoglutarate aminotransferase (EC 2.6.1.1, 2.6.1.5, 2.6.1.57), encoded by BBBR_RS04725 or BBBR_RS06810. KEGG R00694.